Thiamine metabolism in an organism or community that the file does not name
Subsystem of Tepidimicrobiaceae_MAG_04_testmultiplegenomes (TheMEMOLab/SalmonMicrobialGenomeAtlas_SMGA), a genome-scale metabolic model of an organism or community that the file does not name. It holds 7 reactions and 6 genes.
The model file names no subsystems; reactions are grouped by the subsystem or pathway that their identifiers have in BiGG, VMH, KEGG or MetaCyc, so a group may be only a fragment of its pathway.

reaction | equation | compartment | EC | gene rule | PMID
R_rxn00440: ATP thiamine diphosphotransferase | ATP + Thiamin => H+ + AMP + Thiamine diphosphate | cytosol | 2.7.6.2 | Tepidimicrobiaceae_MAG_04__testmultiplegenomes.RAST.CDS.1010 | -
R_rxn02484: ATP 4 amino 5 hydroxymethyl 2 methylpyrimidine 5 phosphotransferase | ATP + 4-Amino-5-hydroxymethyl-2-methylpyrimidine => H+ + ADP + 4-Amino-2-methyl-5-phosphomethylpyrimidine | cytosol | 2.7.1.49 | Tepidimicrobiaceae_MAG_04__testmultiplegenomes.RAST.CDS.764 or Tepidimicrobiaceae_MAG_04__testmultiplegenomes.RAST.CDS.2078 | -
R_rxn03108: ATP 4 amino 2 methyl 5 phosphomethylpyrimidine phosphotransferase | ATP + H+ + 4-Amino-2-methyl-5-phosphomethylpyrimidine => ADP + 2-Methyl-4-amino-5-hydroxymethylpyrimidine diphosphate | cytosol | 2.7.4.7 | Tepidimicrobiaceae_MAG_04__testmultiplegenomes.RAST.CDS.764 or Tepidimicrobiaceae_MAG_04__testmultiplegenomes.RAST.CDS.2078 | -
R_rxn02305: 2 methyl 4 amino 5 hydroxymethylpyrimidine diphosphate 4 methyl 5 2 phosphoethyl thiazole 2 methyl 4 aminopyridine 5 methenyltransferase | 4-Methyl-5-(2-phosphoethyl)-thiazole + 2-Methyl-4-amino-5-hydroxymethylpyrimidine diphosphate => Diphosphate + Thiamin monophosphate | cytosol | 2.5.1.3 | Tepidimicrobiaceae_MAG_04__testmultiplegenomes.RAST.CDS.763 | -
R_rxn23042: thiamine phosphate diphosphorylase | 2 H+ + 2-Methyl-4-amino-5-hydroxymethylpyrimidine diphosphate + 2-(2-Carboxy-4-methylthiazol-5-yl)ethyl phosphate => Diphosphate + CO2 + Thiamin monophosphate | cytosol | 2.5.1.3 | Tepidimicrobiaceae_MAG_04__testmultiplegenomes.RAST.CDS.763 | -
R_rxn03075: ATP 4 methyl 5 2 hydroxyethyl thiazole 2 phosphotransferase | ATP + 4-Methyl-5-(2-hydroxyethyl)-thiazole => H+ + ADP + 4-Methyl-5-(2-phosphoethyl)-thiazole | cytosol | 2.7.1.50 | Tepidimicrobiaceae_MAG_04__testmultiplegenomes.RAST.CDS.2105 or Tepidimicrobiaceae_MAG_04__testmultiplegenomes.RAST.CDS.762 | -
R_rxn03909: 1 Deoxy D xylulose 5 phosphate pyruvate lyase carboxylating | H+ + Pyruvate + Glyceraldehyde 3-phosphate => CO2 + 1-deoxy-D-xylulose 5-phosphate | cytosol | 2.2.1.7 | unknown gene | -